# Tryptophan metabolism - Acinetobacter sp. AS23
KEGG pathway aasz00380
Organism: Acinetobacter sp. AS23 (Prokaryotes > Bacteria > other Gammaproteobacteria > Acinetobacter)
Projected from a reference pathway through KEGG orthologs, so not all of it need apply to this organism.
Only part of this genome's gene assignments is listed here.
Class: Metabolism > Amino acid metabolism

## Reactions
  3-Hydroxyanthranilate => Cinnavalininate. 2 3-Hydroxyanthranilate + 4 Oxygen <=> Cinnavalininate + 2 Superoxide + 2 Hydrogen peroxide + 2 H+ (R02670, EC 1.11.1.21). Catalysed by catalase-peroxidase: katG (K6I41_16910).
  (Indol-3-yl)acetamide => Indole-3-acetate. (Indol-3-yl)acetamide + H2O <=> Indole-3-acetate + Ammonia (R03096, EC 3.5.1.-). Catalysed by indoleacetamide hydrolase: iaaH (K6I41_08850).
  3-Indoleacetonitrile => (Indol-3-yl)acetamide. (Indol-3-yl)acetamide <=> 3-Indoleacetonitrile + H2O (R04020, EC 4.2.1.84). Catalysed by nitrile hydratase subunit alpha: nthA (K6I41_12285); nitrile hydratase subunit beta: nthB (K6I41_12290).
  2-Oxoadipate => Glutaryl-CoA. 2-Oxoadipate + CoA + NAD+ <=> Glutaryl-CoA + CO2 + NADH + H+ (R01933, EC 1.2.1.-). Catalysed by dihydrolipoyl dehydrogenase: K6I41_02670; 2-oxoglutarate dehydrogenase E2 component (dihydrolipoamide succinyltransferase): odhB (K6I41_03915).
  Crotonoyl-CoA => (S)-3-Hydroxybutanoyl-CoA. (S)-3-Hydroxybutanoyl-CoA <=> Crotonoyl-CoA + H2O (R03026, EC 4.2.1.17). Catalysed by 3-hydroxyacyl-CoA dehydrogenase / enoyl-CoA hydratase / 3-hydroxybutyryl-CoA epimerase / enoyl-CoA isomerase: fadB (K6I41_17450).
  (S)-3-Hydroxybutanoyl-CoA => Acetoacetyl-CoA. (S)-3-Hydroxybutanoyl-CoA + NAD+ <=> Acetoacetyl-CoA + NADH + H+ (R01975, EC 1.1.1.35). Catalysed by 3-hydroxyacyl-CoA dehydrogenase / enoyl-CoA hydratase / 3-hydroxybutyryl-CoA epimerase / enoyl-CoA isomerase: fadB.
